One subsystem of AGORA2 Pseudomonas putida HB3267, a genome-scale metabolic model of Pseudomonas putida HB3267, version 2.01: 17 reactions and 29 genes.
Reactions are grouped by the subsystem they have in other AGORA2 strains.

1. aldehyde dehydrogenase (aminoacetaldehyde, nad[c]), EC 1.2.1.3
   Aminoacetaldehyde + H2O + NAD+ ⇌ Glycine + 2 H+ + NADH  (cytoplasm)
   Genes: B479_RS26280 or B479_RS25220 or B479_RS14675 or B479_RS15695 or B479_RS11700 or B479_RS03265 or B479_RS11280 or B479_RS15905 or B479_RS00045 or B479_RS04050
   MetaNetX MNXR27865

2. Acetyl-CoA:carbon-dioxide ligase (ADP-forming), EC 6.4.1.2
   Acetyl-CoA + Carboxybiotin-carboxyl-carrier protein → Holocarboxylase (biotin covalent bound to Lys residue of apoC) + Malonyl-CoA  (cytoplasm)
   Genes: B479_RS07785 and B479_RS06155
   MetaNetX MNXR48676

3. acetate kinase, EC 2.7.2.1
   Acetate + ATP ⇌ Acetyl phosphate + ADP  (cytoplasm)
   MetaNetX MNXR390

4. phosphotransacetylase, EC 2.3.1.8
   Acetyl-CoA + phosphate ⇌ Acetyl phosphate + CoA  (cytoplasm)
   Genes: B479_RS04435
   MetaNetX MNXR4502

5. 2-Oxogluterate synthase, EC 1.2.4.2, 1.8.1.4, 2.3.1.61
   CO2 + NADH + Succinyl-CoA → 2-Oxoglutarate + CoA + NAD+  (cytoplasm)
   Genes: B479_RS17960 or B479_RS17950 or B479_RS17955
   MetaNetX MNXR595

6. alcohol dehydrogenase (glycerol), EC 1.1.1.1
   D-Glyceraldehyde + H+ + NADH ⇌ Glycerol + NAD+  (cytoplasm)
   Genes: B479_RS23380 or B479_RS16620 or B479_RS08090 or B479_RS16455 or B479_RS11710 or B479_RS13975
   MetaNetX MNXR68334

7. Lactaldehyde Dehydrogenase, EC 1.2.1.22
   H2O + (S)-lactaldehyde + NAD+ → 2 H+ + L-lactate + NADH  (cytoplasm)
   Genes: B479_RS26180
   Rhea 14280; KEGG R01446; MetaNetX MNXR101018

8. L-Lactate dehydrogenase, irreversible
   2 Ferricytochrome c + L-lactate → 2 Ferrocytochrome C + 2 H+ + Pyruvate  (cytoplasm)
   Genes: B479_RS23190

9. D-Lactate Dehydrogenase, EC 1.1.1.28
   D-lactate + NAD+ ⇌ H+ + NADH + Pyruvate  (cytoplasm)
   Genes: B479_RS06355
   Rhea 16372; KEGG R00704; MetaNetX MNXR101037

10. L-Lactate dehydrogenase (ubiquinone), EC 1.1.2.3
   L-lactate + Ubiquinone-8 → Pyruvate + Ubiquinol-8  (cytoplasm)
   Genes: B479_RS23190
   MetaNetX MNXR55668

11. L-Lactate dehydrogenase (menaquinone), EC 1.1.2.3
   L-lactate + Menaquinone 8 → Menaquinol 8 + Pyruvate  (cytoplasm)
   Genes: B479_RS23190
   MetaNetX MNXR69304

12. Malic Enzyme (NADP), EC 1.1.1.40
   L-malate + NADP+ → CO2 + NADPH + Pyruvate  (cytoplasm)
   Genes: B479_RS25045
   Rhea 18256; KEGG R00216; MetaNetX MNXR101443

13. phosphoenolpyruvate carboxylase, reversible, EC 4.1.1.31
   H+ + Oxaloacetate + phosphate ⇌ CO2 + H2O + Phosphoenolpyruvate  (cytoplasm)
   Genes: B479_RS05905
   MetaNetX MNXR4381

14. D-Lactate dehydrogenase irreversible, EC 1.1.2.4, 1.1.2.5
   2 Ferricytochrome c + D-lactate → 2 Ferrocytochrome C + 2 H+ + Pyruvate  (cytoplasm)
   Genes: B479_RS06355
   MetaNetX MNXR68632

15. Hydroxyacylglutathione Hydrolase, EC 3.1.2.6
   H2O + (R)-S-lactoylglutathionate(1-) → Reduced glutathione + H+ + D-lactate  (cytoplasm)
   Genes: B479_RS17730
   Rhea 25248; KEGG R01736; MetaNetX MNXR100353

16. Lactoylglutathione Lyase, EC 4.4.1.5
   Reduced glutathione + methylglyoxal → (R)-S-lactoylglutathionate(1-)  (cytoplasm)
   Genes: B479_RS16175
   Rhea 19072; KEGG R02530; MetaNetX MNXR100355

17. D-lactate dehydrogenase, EC 1.1.2.4
   D-lactate + Ubiquinone-8 → Pyruvate + Ubiquinol-8  (cytoplasm)
   Genes: B479_RS06355
   MetaNetX MNXR69308

Subsystem: Pyruvate metabolism